Saccharomyces_cerevisiae (Yeast-Species-GEMs, yeastGEM): genome-scale metabolic model of Saccharomyces cerevisiae

The model has 3991 reactions, 2691 metabolites and 1147 genes. Metabolites by compartment: cytoplasm 839, mitochondrion 319, extracellular 253, endoplasmic reticulum membrane 238, lipid particle 145, mitochondrial membrane 145, endoplasmic reticulum 138, peroxisome 133, cell envelope 121, vacuolar membrane 86, nucleus 80, Golgi membrane 79, Golgi 61, vacuole 54.

Subsystems (reactions, genes):
- Reactions with no subsystem: 1897, 414
- Biosynthesis of secondary metabolites: 605, 293
- Glycerophospholipid metabolism: 572, 41
- Glycerolipid metabolism: 331, 29
- Biosynthesis of antibiotics: 282, 219
- Exchange and demand reactions: 246, 0
- Phosphatidylinositol signaling system: 216, 22
- Inositol phosphate metabolism: 200, 22
- Biosynthesis of amino acids: 138, 121
- Steroid biosynthesis: 115, 25
- Fatty acid metabolism: 106, 24
- Carbon metabolism: 102, 106
- Peroxisome: 92, 21
- Fatty acid degradation: 91, 19
- Purine metabolism: 80, 62
- Sphingolipid metabolism: 80, 16
- Biosynthesis of unsaturated fatty acids: 79, 11
- Gluconeogenesis: 71, 60
- Glycolysis: 71, 60
- Pyrimidine metabolism: 57, 37
- 2-Oxocarboxylic acid metabolism: 54, 36
- Pyruvate metabolism: 50, 47
- Cysteine and methionine metabolism: 50, 39
- Valine, leucine and isoleucine degradation: 49, 19
- Glycine, serine and threonine metabolism: 47, 36
- Fatty acid elongation: 41, 8
- Terpenoid backbone biosynthesis: 36, 15
- Aminoacyl-tRNA biosynthesis: 36, 38
- Glyoxylate and dicarboxylate metabolism: 35, 30
- Fatty acid biosynthesis: 35, 13
- Tyrosine metabolism: 33, 19
- Autophagy - yeast: 33, 13
- Arginine and proline metabolism: 32, 18
- Citrate cycle (TCA cycle): 32, 34
- Phenylalanine, tyrosine and tryptophan biosynthesis: 31, 19
- MAPK signaling pathway - yeast: 30, 13
- Alanine, aspartate and glutamate metabolism: 30, 26
- Tryptophan metabolism: 27, 22
- Nicotinate and nicotinamide metabolism: 26, 24
- One carbon pool by folate: 26, 20
- Endocytosis: 24, 2
- Pantothenate and CoA biosynthesis: 23, 18
- Propanoate metabolism: 23, 22
- Valine, leucine and isoleucine biosynthesis: 22, 12
- Arginine biosynthesis: 22, 16
- Amino sugar and nucleotide sugar metabolism: 21, 26
- Glutathione metabolism: 21, 28
- Histidine metabolism: 20, 13
- Pentose phosphate pathway: 20, 25
- Starch and sucrose metabolism: 19, 40
- Phenylalanine metabolism: 19, 13
- Sulfur metabolism: 18, 46
- beta-Alanine metabolism: 18, 12
- Fructose and mannose metabolism: 18, 20
- Phosphonate and phosphinate metabolism: 18, 4
- Phagosome: 18, 17
- Lysine biosynthesis: 16, 15
- Mitophagy - yeast: 16, 1
- AGE-RAGE signaling pathway in diabetic complications: 16, 1
- Oxidative phosphorylation: 15, 82
- Lysine degradation: 15, 13
- Pentose and glucuronate interconversions: 15, 13
- Porphyrin and chlorophyll metabolism: 14, 13
- Galactose metabolism: 14, 21
- Thiamine metabolism: 13, 13
- Riboflavin metabolism: 12, 12
- Folate biosynthesis: 12, 9
- Selenocompound metabolism: 11, 16
- Biotin metabolism: 11, 8
- Butanoate metabolism: 10, 8
- Ubiquinone and other terpenoid-quinone biosynthesis: 10, 11
- ABC transporters: 10, 2
- Vitamin B6 metabolism: 8, 4
- Autophagy - other: 8, 2
- Glycosylphosphatidylinositol (GPI)-anchor biosynthesis: 7, 9
- Meiosis - yeast: 5, 22
- Longevity regulating pathway - multiple species: 5, 9
- Synthesis and degradation of ketone bodies: 4, 2
- Nitrogen metabolism: 4, 5
- C5-Branched dibasic acid metabolism: 3, 3
- Monobactam biosynthesis: 3, 3
- N-Glycan biosynthesis: 3, 3
- RNA degradation: 3, 7
- Taurine and hypotaurine metabolism: 3, 3
- Sesquiterpenoid and triterpenoid biosynthesis: 3, 2
- Atrazine degradation: 2, 1
- Various types of N-glycan biosynthesis: 2, 9
- Other types of O-glycan biosynthesis: 2, 13
- Carbapenem biosynthesis: 2, 2
- Cell cycle - yeast: 1, 4
- Mannose type O-glycan biosynthesis: 1, 5
- Sulfur relay system: 1, 3

Biomass reaction biomass pseudoreaction: 55.3 ATP + 55.3 H2O + lipid + protein + carbohydrate + RNA + DNA + cofactor + ion => 55.3 ADP + biomass + 55.3 H+ + 55.3 phosphate